AGORA2 Salmonella enterica subsp enterica serovar Agona str 53 F 08: Aminobenzoate degradation
Organism: Salmonella enterica subsp enterica serovar Agona str 53 F 08
9 reactions and 11 genes.

- 4-hydroxybenzoate + H+ <=> CO2 + Phenol in the cytosol. 4 hydroxybenzoate carboxy lyase phenol forming, encoded by SA53_RS12025.
- Aryl dialkyl phosphate + H2O <=> Dialkyl phosphate + H+ + Phenol in the cytosol. Aryl dialkyl phosphate hydrolase, encoded by SA53_RS18890 or WP_001079739.1.
- 4-nitrophenyl phosphate(2-) + H2O => H+ + phosphate + 4-Hydroxynitrobenzene, p-Nitrophenol in the cytosol. 4-Nitrophenyl phosphate phosphohydrolase (EC 3.1.3.1, 3.1.3.2, 3.1.3.41), encoded by WP_000985574.1 or WP_000217910.1.
- anthranilate + ATP <=> N-Adenylylanthranilate + Diphosphate in the cytosol. ATP:anthranilate N-adenylyltransferase, encoded by SA53_RS27130.
- 4-Aminobenzoate + 2 H+ + NADPH + O2 => 4-Aminophenol + CO2 + H2O + NADP+ in the cytosol. 4-aminobenzoate,NADPH:oxygen oxidoreductase (1-hydroxylating, decarboxylating), encoded by SA53_RS19370.
- 4-Aminobenzoate + 2 H+ + NADH + O2 => 4-Aminophenol + CO2 + H2O + NAD+ in the cytosol. 4-aminobenzoate,NADH:oxygen oxidoreductase (1-hydroxylating, decarboxylating), encoded by SA53_RS19370.
- Benzamide + H2O => benzoate + Ammonium in the cytosol. Acylamide aminohydrolase (EC 3.5.1.4), encoded by SA53_RS24625.
- Dihydrophloroglucinol + H2O <=> 3-Hydroxy-5-oxohexanoate + H+ in the cytosol. Dihydrophloroglucinol hydrolase, encoded by WP_001098923.1 or SA53_RS21500.
- Benzaldehyde cyanohydrin <=> Benzaldehyde + hydrogen cyanide in the cytosol. Mandelonitrile benzaldehyde-lyase, encoded by WP_001186148.1.